One subsystem of KBase model GCF_000331735.1, a genome-scale metabolic model of Myxococcus stipitatus DSM 14675: 21 reactions and 43 genes.
The model file names no subsystems; reactions are grouped by the subsystem or pathway that their identifiers have in BiGG, VMH, KEGG or MetaCyc, so a group may be only a fragment of its pathway.

1. D-Glyceraldehyde-3-phosphate:NAD+ oxidoreductase(phosphorylating), EC 1.2.1.12, 1.2.1.59
   NAD + Phosphate + Glyceraldehyde3-phosphate ⇌ NADH + H+ + 1,3-Bisphospho-D-glycerate  (cytosol)
   Genes: MYSTI_RS16025

2. ATP:3-phospho-D-glycerate 1-phosphotransferase, EC 2.7.2.3
   ATP + 3-Phosphoglycerate ⇌ ADP + 1,3-Bisphospho-D-glycerate  (cytosol)
   Genes: MYSTI_RS16030

3. 3-Phospho-D-glyceroyl phosphate phosphohydrolase, EC 3.6.1.7
   H2O + 1,3-Bisphospho-D-glycerate → Phosphate + H+ + 3-Phosphoglycerate  (cytosol)
   Genes: MYSTI_RS30930

4. 2-Phospho-D-glycerate 2,3-phosphomutase, EC 5.4.2.1, 5.4.2.11, 5.4.2.12
   2-Phospho-D-glycerate ⇌ 3-Phosphoglycerate  (cytosol)
   Genes: (MYSTI_RS30325 and MYSTI_RS14640) or MYSTI_RS06240

5. GTP:oxaloacetate carboxy-lyase (adding GTP;phosphoenolpyruvate-forming), EC 4.1.1.32
   Oxaloacetate + GTP → CO2 + GDP + Phosphoenolpyruvate  (cytosol)
   Genes: MYSTI_RS06395

6. ATP:pyruvate 2-O-phosphotransferase, EC 2.7.1.40
   ATP + Pyruvate ⇌ ADP + Phosphoenolpyruvate + H+  (cytosol)
   Genes: MYSTI_RS22090 and MYSTI_RS34350

7. 2-phospho-D-glycerate hydro-lyase (phosphoenolpyruvate-forming), EC 4.2.1.11
   2-Phospho-D-glycerate ⇌ H2O + Phosphoenolpyruvate  (cytosol)
   Genes: MYSTI_RS24695

8. (S)-Lactate:NAD+ oxidoreductase, EC 1.1.1.27
   NAD + L-Lactate ⇌ NADH + Pyruvate + H+  (cytosol)
   Genes: MYSTI_RS13240

9. pyruvate:thiamin diphosphate acetaldehydetransferase (decarboxylating), EC 1.2.4.1, 2.2.1.6, 4.1.1.1
   Pyruvate + TPP + H+ → CO2 + 2-Hydroxyethyl-ThPP  (cytosol)
   Genes: MYSTI_RS28660 or (MYSTI_RS15165 and MYSTI_RS15160)

10. 2-(alpha-Hydroxyethyl)thiamine diphosphate:lipoamide, EC 1.2.4.1
   Lipoamide + 2-Hydroxyethyl-ThPP ⇌ TPP + S-Acetyldihydrolipoamide  (cytosol)
   Genes: MYSTI_RS15165 and MYSTI_RS15160

11. acetyl-CoA:enzyme N6-(dihydrolipoyl)lysine S-acetyltransferase, EC 2.3.1.12
   Acetyl-CoA + Dihydrolipoamide ⇌ CoA + S-Acetyldihydrolipoamide  (cytosol)
   Genes: MYSTI_RS10880 and MYSTI_RS15170

12. D-glyceraldehyde-3-phosphate aldose-ketose-isomerase, EC 5.3.1.1
   Glyceraldehyde3-phosphate ⇌ Glycerone-phosphate  (cytosol)
   Genes: MYSTI_RS16035

13. glycogen synthase (ADPGlc), EC 2.4.1.21
   ADPglucose + glycogen(n-1) ⇌ ADP + Glycogen  (cytosol)
   Genes: MYSTI_RS06490

14. Ethanol:NAD+ oxidoreductase, EC 1.1.1.1, 1.1.1.71
   NAD + Ethanol ⇌ NADH + H+ + Acetaldehyde  (cytosol)
   Genes: MYSTI_RS39285 and MYSTI_RS18275 and MYSTI_RS39560 and MYSTI_RS03130 and MYSTI_RS13120 and MYSTI_RS16550 and MYSTI_RS30875 and MYSTI_RS34510 and MYSTI_RS02345

15. Acetaldehyde:NAD+ oxidoreductase, EC 1.2.1.3, 1.2.1.5
   H2O + NAD + Acetaldehyde → NADH + Acetate + 2 H+  (cytosol)
   Genes: MYSTI_RS27455 and MYSTI_RS36525 and MYSTI_RS09805 and MYSTI_RS03140 and MYSTI_RS03145 and MYSTI_RS24680 and MYSTI_RS30885

16. Acetate:CoA ligase (AMP-forming), EC 6.2.1.1
   ATP + CoA + Acetate ⇌ PPi + AMP + Acetyl-CoA + H+  (cytosol)
   Genes: MYSTI_RS32130 and MYSTI_RS14630 and MYSTI_RS04935

17. alpha-D-Glucose 1-phosphate 1,6-phosphomutase, EC 5.4.2.2, 5.4.2.5
   Glucose-1-phosphate ⇌ D-glucose-6-phosphate  (cytosol)
   Genes: MYSTI_RS35345 and MYSTI_RS26650

18. alpha-D-Glucose 6-phosphate ketol-isomerase, EC 5.1.3.15, 5.3.1.9
   D-glucose-6-phosphate ⇌ beta-D-Glucose 6-phosphate  (cytosol)
   Genes: MYSTI_RS37235

19. beta-D-Glucose 6-phosphate ketol-isomerase, EC 5.3.1.9
   beta-D-Glucose 6-phosphate ⇌ D-fructose-6-phosphate  (cytosol)
   Genes: MYSTI_RS37235

20. ATP:beta-D-glucose 6-phosphotransferase, EC 2.7.1.1, 2.7.1.2
   ATP + beta-D-Glucose ⇌ ADP + H+ + beta-D-Glucose 6-phosphate  (cytosol)
   Genes: MYSTI_RS05410 and MYSTI_RS35335

21. D-glucose 1-epimerase, EC 5.1.3.3
   D-Glucose ⇌ beta-D-Glucose  (cytosol)
   Genes: MYSTI_RS32310

Subsystem: Glycolysis / Gluconeogenesis